Folate biosynthesis in an organism or community that the file does not name
Subsystem of SRR9219846.asm1 (Gibbons-Lab/2021_microbiome_course_data), a genome-scale metabolic model of an organism or community that the file does not name. It holds 5 reactions and 5 genes.
The model file names no subsystems; reactions are grouped by the subsystem or pathway that their identifiers have in BiGG, VMH, KEGG or MetaCyc, so a group may be only a fragment of its pathway.

reaction | equation | compartment | EC | gene rule | PMID
Dihydrofolate:NAD+ oxidoreductase | Folate + H+ + NADH => 7,8-Dihydrofolate + NAD+ | cytosol | 1.5.1.3 | k141_295_63 or k141_90_51 | -
Dihydroneopterin aldolase | Dihydroneopterin => 2 Amino 4 hydroxy 6 hydroxymethyl 7 8 dihydropteridine + Glycolaldehyde | cytosol | - | k141_29_9 or k141_98_21 | -
Dihydropteroate synthase | 2 Amino 4 hydroxy 6 hydroxymethyl 7 8 dihydropteridine + 4-Aminobenzoate => Dihydropteroate + H2O | cytosol | - | k141_279_46 | -
5,6,7,8-Tetrahydrofolate:NAD+ oxidoreductase | Folate + 2 H+ + 2 NADH => 2 NAD+ + 5,6,7,8-Tetrahydrofolate | cytosol | 1.5.1.3 | k141_295_63 or k141_90_51 | -
5,6,7,8-Tetrahydrofolate:NADP+ oxidoreductase | Folate + 2 H+ + 2 NADPH => 2 NADP+ + 5,6,7,8-Tetrahydrofolate | cytosol | 1.5.1.3 | k141_295_63 or k141_90_51 | -